Glycine, serine, alanine, and threonine metabolism in Bartonella bacilliformis Ver097
Subsystem of EMBL GEMs Bartonella bacilliformis Ver097, a genome-scale metabolic model of Bartonella bacilliformis Ver097. It holds 3 reactions and 1 gene.
The model file names no subsystems; reactions are grouped by the subsystem or pathway that their identifiers have in BiGG, VMH, KEGG or MetaCyc, so a group may be only a fragment of its pathway.

1. HSDx, EC 1.1.1.3
   L-Homoserine + NAD+ <=> L-Aspartate 4-semialdehyde + H+ + NADH  (cytosol)

2. L-allo-Threonine Aldolase (THRA2i), EC 4.1.2.5
   L-Allo-threonine => Acetaldehyde + Glycine  (cytosol)
   Genes: WP_041849468.1

3. Threonine aldolase (THRAi), EC 4.1.2.5
   L-Threonine => Acetaldehyde + Glycine  (cytosol)
   Genes: WP_041849468.1